A KEGG organism pathway
Organism: Clostridium botulinum F Langeland (Prokaryotes > Bacteria > Clostridia > Clostridium)
Genes are placed on KEGG's reference pathway by orthology. The organism may not use every step.

## Interactions and regulation (reference wiring, genes placed by orthology)
Key: -> activation, -| inhibition, => induced expression, =| repressed expression, --- binding, -+- dissociation, ..> indirect effect, -/- lost interaction, ... state change.
cheA -> cheY/CLI_1080 [cheY]; cheB; cheV (phosphorylation)
cheB -> CLI_0523 [mcp] group (CLI_0523 [mcp], CLI_2861 [mcp], CLI_0474 [mcp], CLI_0631 [mcp], CLI_1768 [mcp], CLI_1452 [mcp], CLI_1606 [mcp], CLI_0762 [mcp], CLI_1641 [mcp], CLI_0807 [mcp], CLI_2878 [mcp], CLI_2855 [mcp], CLI_1983 [mcp], CLI_3351 [mcp], CLI_1739 [mcp], CLI_2067 [mcp]) (demethylation, inhibition)
CLI_0523 [mcp] group -> the complex of cheW/CLI_2795 [cheW] + cheA
cheY/CLI_1080 [cheY] ..> the complex of fliN + fliM + fliG
cheY/CLI_1080 [cheY] -+- cheC
cheC --- cheD
cheD -> CLI_0523 [mcp] group
the complex of fliN + fliM + fliG ..> the complex of motA-1/motA-2 + motB-1/motB-2
cheR -> CLI_0523 [mcp] group (methylation, inhibition)
cheX -| cheY/CLI_1080 [cheY] (dephosphorylation)
fliN -| cheY/CLI_1080 [cheY] (dephosphorylation)

## Genes
CLI_0523: methyl-accepting chemotaxis protein [K03406]
CLI_2861: methyl-accepting chemotaxis protein [K03406]
CLI_0474: methyl-accepting chemotaxis protein [K03406]
CLI_0631: methyl-accepting chemotaxis protein [K03406]
CLI_1768: methyl-accepting chemotaxis protein [K03406]
CLI_1452: methyl-accepting chemotaxis protein [K03406]
CLI_1606: methyl-accepting chemotaxis protein [K03406]
CLI_0762: methyl-accepting chemotaxis protein [K03406]
CLI_1641: methyl-accepting chemotaxis protein [K03406]
CLI_0807: methyl-accepting chemotaxis protein [K03406]
CLI_2878: methyl-accepting chemotaxis protein [K03406]
CLI_2855: methyl-accepting chemotaxis protein [K03406]
CLI_1983: methyl-accepting chemotaxis protein [K03406]
CLI_3351: methyl-accepting chemotaxis protein [K03406]
CLI_1739: methyl-accepting chemotaxis protein [K03406]
CLI_2067: methyl-accepting chemotaxis protein [K03406]
cheA (CLI_2798): chemotaxis protein CheA [K03407; EC 2.7.13.3]
cheW (CLI_2802): chemotaxis protein CheW [K03408]
CLI_2795: putative chemotaxis protein CheW [K03408]
CLI_1080: response regulator [K03413]
cheY (CLI_2796): chemotaxis protein CheY [K03413]
cheC (CLI_2797): chemotaxis protein CheC [K03410]
cheX (CLI_1782): chemotaxis protein CheX [K03409]
cheB (CLI_2800): protein-glutamate methylesterase CheB [K03412; EC 3.1.1.61, 3.5.1.44]
cheV (CLI_1772): chemotaxis protein CheV [K03415]
cheD (CLI_2801): chemotaxis protein CheD [K03411; EC 3.5.1.44]
cheR (CLI_2799): chemotaxis protein methyltransferase CheR [K00575; EC 2.1.1.80]
fliG (CLI_2728): flagellar motor switch protein FliG [K02410]
fliM (CLI_2794): flagellar motor switch protein FliM [K02416]
fliN (CLI_2793): flagellar motor switch protein FliN [K02417]
motA-1 (CLI_2276): chemotaxis protein MotA [K02556]
motA-2 (CLI_2719): chemotaxis MotA protein [K02556]
motB-1 (CLI_2275): chemotaxis MotB protein [K02557]
motB-2 (CLI_2718): chemotaxis motB protein [K02557]

Name of this pathway: Bacterial chemotaxis - Clostridium botulinum F Langeland
KEGG pathway cbf02030
Class: Cellular Processes > Cell motility

Chemotaxis is the process by which cells sense chemical gradients in their environment and then move towards more favorable conditions. In chemotaxis, events at the receptors control autophosphorylation of the CheA histidine kinase, and the phosphohistidine is the substrate for the response regulator CheY, which catalyzes the transfer of the phosphoryl group to a conserved aspartate. The resulting CheY-P can interact with the switch mechanism in the motor. This interaction causes a change in behavior, such as in direction or speed of rotation of flagella.
